bin_002 (David-Lee86/min-com-choc): 5-aminoimidazole ribonucleotide biosynthesis I
Organism: an organism or community that the file does not name
5 reactions and 8 genes.

1. 5-Phosphoribosylamine:pyrophosphate phosphoribosyltransferase
   5-phospho-α-D-ribose 1-diphosphate + L-glutamine + H2O -> 5-phospho-β-D-ribosylamine + diphosphate + L-glutamate  (cytosol)
   Genes: bin_002_contig24_39872_41326_+

2. 5-Phospho-D-ribosylamine:glycine ligase (ADP-forming)
   5-phospho-β-D-ribosylamine + ATP + glycine -> H+ + ADP + phosphate + N1-(5-phospho-β-D-ribosyl)glycinamide  (cytosol)
   Genes: bin_002_contig24_44472_45713_+

3. 10-Formyltetrahydrofolate:5'-phosphoribosylglycinamide
   an N10-formyltetrahydrofolate + N1-(5-phospho-β-D-ribosyl)glycinamide -> a tetrahydrofolate + N2-formyl-N1-(5-phospho-β-D-ribosyl)glycinamide + H+  (cytosol)
   Genes: bin_002_contig24_42637_42918_+

4. 5'-Phosphoribosylformylglycinamide:L-glutamine amido-ligase
   ATP + N2-formyl-N1-(5-phospho-β-D-ribosyl)glycinamide + L-glutamine + H2O -> H+ + L-glutamate + ADP + phosphate + 2-(formamido)-N1-(5-phospho-β-D-ribosyl)acetamidine  (cytosol)
   Genes: (bin_002_contig24_36995_37675_+) or (bin_002_contig24_37668_39887_+) or (bin_002_contig24_36741_36995_+)

5. 2-(Formamido)-N1-(5-phosphoribosyl)acetamidine cyclo-ligase
   ATP + 2-(formamido)-N1-(5-phospho-β-D-ribosyl)acetamidine -> H+ + ADP + phosphate + 5-amino-1-(5-phospho-β-D-ribosyl)imidazole  (cytosol)
   Genes: (bin_002_contig24_41469_41612_+) or (bin_002_contig24_41660_42346_+)